# RNA polymerase - Chlamydia trachomatis IU824
KEGG pathway ctri03020
Organism: Chlamydia trachomatis IU824 (Prokaryotes > Bacteria > Chlamydiota > Chlamydia)
Genes are placed on KEGG's reference pathway by orthology. The organism may not use every step.
Class: Genetic Information Processing > Transcription

Genes
* rpoB (BN197_3151): DNA-directed RNA polymerase beta chain [K03043; EC 2.7.7.6]
* rpoC (BN197_3141): DNA-directed RNA polymerase beta-prime chain [K03046; EC 2.7.7.6]
* rpoA (BN197_5151): DNA-directed RNA polymerase alpha chain [K03040; EC 2.7.7.6]
